# Biosynthesis of secondary metabolites - Rhodanobacter glycinis (part 1 of 2)
KEGG pathway rgl01110
Organism: Rhodanobacter glycinis (Prokaryotes > Bacteria > other Gammaproteobacteria > Rhodanobacter)
The steps and any description are KEGG's general ones. This genome's genes are matched to them by orthology.
Only part of this genome's gene assignments is listed here.
Class: Pathway map

[Riboflavin biosynthesis, plants and bacteria, GTP => riboflavin/FMN/FAD (module M00125, complete in this genome)]
1. GTP <=> 2,5-Diamino-6-(5-phospho-D-ribosylamino)pyrimidin-4(3H)-one. GTP + 4 H2O <=> Formate + 2,5-Diamino-6-(5-phospho-D-ribosylamino)pyrimidin-4(3H)-one + 2 Orthophosphate (R00425, EC 3.5.4.25). Catalysed by 3,4-dihydroxy 2-butanone 4-phosphate synthase / GTP cyclohydrolase II: ribB (CS053_14485).
2. 2,5-Diamino-6-(5-phospho-D-ribosylamino)pyrimidin-4(3H)-one <=> 5-Amino-6-(5'-phosphoribosylamino)uracil. 2,5-Diamino-6-(5-phospho-D-ribosylamino)pyrimidin-4(3H)-one + H2O <=> 5-Amino-6-(5'-phosphoribosylamino)uracil + Ammonia (R03459, EC 3.5.4.26). Catalysed by diaminohydroxyphosphoribosylaminopyrimidine deaminase / 5-amino-6-(5-phosphoribosylamino)uracil reductase: ribD (CS053_14495).
3. 5-Amino-6-(5'-phosphoribosylamino)uracil <=> 5-Amino-6-(5'-phospho-D-ribitylamino)uracil. 5-Amino-6-(5'-phospho-D-ribitylamino)uracil + NADP+ <=> 5-Amino-6-(5'-phosphoribosylamino)uracil + NADPH + H+ (R03458, EC 1.1.1.193). Catalysed by diaminohydroxyphosphoribosylaminopyrimidine deaminase / 5-amino-6-(5-phosphoribosylamino)uracil reductase: ribD.
4. 5-Amino-6-(5'-phospho-D-ribitylamino)uracil <=> 5-Amino-6-(1-D-ribitylamino)uracil. Reaction R07280.
5. New starting compound: D-Ribulose 5-phosphate <=> L-3,4-Dihydroxybutan-2-one 4-phosphate. D-Ribulose 5-phosphate <=> L-3,4-Dihydroxybutan-2-one 4-phosphate + Formate (R07281, EC 4.1.99.12). Catalysed by 3,4-dihydroxy 2-butanone 4-phosphate synthase / GTP cyclohydrolase II: ribB.
6. 5-Amino-6-(1-D-ribitylamino)uracil + L-3,4-Dihydroxybutan-2-one 4-phosphate <=> 6,7-Dimethyl-8-(D-ribityl)lumazine. 5-Amino-6-(1-D-ribitylamino)uracil + L-3,4-Dihydroxybutan-2-one 4-phosphate <=> 6,7-Dimethyl-8-(D-ribityl)lumazine + 2 H2O + Orthophosphate (R04457, EC 2.5.1.78). Catalysed by 6,7-dimethyl-8-ribityllumazine synthase: ribE (CS053_14475).
7. 6,7-Dimethyl-8-(D-ribityl)lumazine <=> Riboflavin. Reaction R00066.
8. Riboflavin <=> FMN. ATP + Riboflavin <=> ADP + FMN (R00549, EC 2.7.1.26). Catalysed by riboflavin kinase / FMN adenylyltransferase: CS053_07970.
9. FMN <=> FAD. ATP + FMN <=> Diphosphate + FAD (R00161, EC 2.7.7.2). Catalysed by riboflavin kinase / FMN adenylyltransferase: CS053_07970.

[Histidine biosynthesis, PRPP => histidine (module M00026, complete in this genome)]
1. 5-Phospho-alpha-D-ribose 1-diphosphate <=> 1-(5-Phospho-D-ribosyl)-ATP. Reaction R01071.
2. 1-(5-Phospho-D-ribosyl)-ATP <=> Phosphoribosyl-AMP. Reaction R04035.
3. Phosphoribosyl-AMP <=> 5-(5-Phospho-D-ribosylaminoformimino)-1-(5-phosphoribosyl)-imidazole-4-carboxamide. Reaction R04037.
4. 5-(5-Phospho-D-ribosylaminoformimino)-1-(5-phosphoribosyl)-imidazole-4-carboxamide <=> N-(5'-Phospho-D-1'-ribulosylformimino)-5-amino-1-(5''-phospho-D-ribosyl)-4-imidazolecarboxamide (R04640, EC 5.3.1.16). Catalysed by phosphoribosylformimino-5-aminoimidazole carboxamide ribotide isomerase: hisA (CS053_11475).
5. N-(5'-Phospho-D-1'-ribulosylformimino)-5-amino-1-(5''-phospho-D-ribosyl)-4-imidazolecarboxamide <=> D-erythro-1-(Imidazol-4-yl)glycerol 3-phosphate. N-(5'-Phospho-D-1'-ribulosylformimino)-5-amino-1-(5''-phospho-D-ribosyl)-4-imidazolecarboxamide + L-Glutamine <=> D-erythro-1-(Imidazol-4-yl)glycerol 3-phosphate + 1-(5'-Phosphoribosyl)-5-amino-4-imidazolecarboxamide + L-Glutamate (R04558, EC 4.3.2.10). Catalysed by imidazole glycerol-phosphate synthase subunit HisF: hisF (CS053_11470); imidazole glycerol-phosphate synthase subunit HisH: hisH (CS053_11480).
6. D-erythro-1-(Imidazol-4-yl)glycerol 3-phosphate <=> 3-(Imidazol-4-yl)-2-oxopropyl phosphate. D-erythro-1-(Imidazol-4-yl)glycerol 3-phosphate <=> 3-(Imidazol-4-yl)-2-oxopropyl phosphate + H2O (R03457, EC 4.2.1.19). Catalysed by imidazoleglycerol-phosphate dehydratase / histidinol-phosphatase: hisB (CS053_11485).
7. 3-(Imidazol-4-yl)-2-oxopropyl phosphate <=> L-Histidinol phosphate. L-Histidinol phosphate + 2-Oxoglutarate <=> 3-(Imidazol-4-yl)-2-oxopropyl phosphate + L-Glutamate (R03243, EC 2.6.1.9). Catalysed by histidinol-phosphate aminotransferase: hisC (CS053_11490).
8. L-Histidinol phosphate <=> L-Histidinol. L-Histidinol phosphate + H2O <=> L-Histidinol + Orthophosphate (R03013, EC 3.1.3.15). Catalysed by imidazoleglycerol-phosphate dehydratase / histidinol-phosphatase: hisB; histidinol-phosphatase: CS053_05120.
9. L-Histidinol <=> L-Histidinal. L-Histidinol + NAD+ <=> L-Histidinal + NADH + H+ (R03012, EC 1.1.1.23). Catalysed by histidinol dehydrogenase: hisD (CS053_11495).
10. L-Histidinal <=> L-Histidine. L-Histidinal + H2O + NAD+ <=> L-Histidine + NADH + H+ (R01163, EC 1.1.1.23). Catalysed by histidinol dehydrogenase: hisD.

[Tryptophan biosynthesis, chorismate => tryptophan (module M00023, complete in this genome)]
1. Chorismate <=> Anthranilate. Chorismate + Ammonia <=> Anthranilate + Pyruvate + H2O (R00985, EC 4.1.3.27). Catalysed by anthranilate synthase component II: CS053_15390. Alternatively: Chorismate + L-Glutamine <=> Anthranilate + Pyruvate + L-Glutamate (R00986, EC 4.1.3.27). Catalysed by anthranilate synthase component II: CS053_15390.
2. Anthranilate <=> N-(5-Phospho-D-ribosyl)anthranilate. N-(5-Phospho-D-ribosyl)anthranilate + Diphosphate <=> Anthranilate + 5-Phospho-alpha-D-ribose 1-diphosphate (R01073, EC 2.4.2.18). Catalysed by anthranilate phosphoribosyltransferase: trpD (CS053_15385).
3. N-(5-Phospho-D-ribosyl)anthranilate <=> 1-(2-Carboxyphenylamino)-1-deoxy-D-ribulose 5-phosphate. Reaction R03509.
4. 1-(2-Carboxyphenylamino)-1-deoxy-D-ribulose 5-phosphate <=> Indoleglycerol phosphate. 1-(2-Carboxyphenylamino)-1-deoxy-D-ribulose 5-phosphate <=> Indoleglycerol phosphate + CO2 + H2O (R03508, EC 4.1.1.48). Catalysed by indole-3-glycerol phosphate synthase: trpC (CS053_15380).
5. Indoleglycerol phosphate <=> L-Tryptophan. L-Serine + Indoleglycerol phosphate <=> L-Tryptophan + D-Glyceraldehyde 3-phosphate + H2O (R02722, EC 4.2.1.20). Catalysed by tryptophan synthase alpha chain: CS053_12285; tryptophan synthase beta chain: trpB (CS053_12290).

[Glyoxylate cycle (module M00012, complete in this genome)]
1. Acetyl-CoA + Oxaloacetate <=> Citrate. Citrate + CoA <=> Acetyl-CoA + H2O + Oxaloacetate (R00351, EC 2.3.3.1, 2.3.3.5). Catalysed by citrate synthase: CS053_15130; 2-methylcitrate synthase: prpC (CS053_01920), prpC (CS053_12625).
2. Citrate <=> cis-Aconitate. Citrate <=> cis-Aconitate + H2O (R01325, EC 4.2.1.3). Catalysed by aconitate hydratase A / 2-methylisocitrate dehydratase: acnA (CS053_11235).
3. cis-Aconitate <=> Isocitrate. Isocitrate <=> cis-Aconitate + H2O (R01900, EC 4.2.1.3). Catalysed by aconitate hydratase A / 2-methylisocitrate dehydratase: acnA.
4. Isocitrate <=> Glyoxylate. Isocitrate <=> Succinate + Glyoxylate (R00479, EC 4.1.3.1). Catalysed by isocitrate/methylisocitrate lyase: aceA (CS053_02250).
5. Acetyl-CoA + Glyoxylate => (S)-Malate. Reaction R00472 or R00473 then R10612.
6. (S)-Malate <=> Oxaloacetate. (S)-Malate + NAD+ <=> Oxaloacetate + NADH + H+ (R00342, EC 1.1.1.37). Catalysed by malate dehydrogenase: CS053_12660.

[Leucine biosynthesis, 2-oxoisovalerate => 2-oxoisocaproate (module M00432, complete in this genome)]
1. 3-Methyl-2-oxobutanoic acid + Acetyl-CoA <=> alpha-Isopropylmalate. alpha-Isopropylmalate + CoA <=> Acetyl-CoA + 3-Methyl-2-oxobutanoic acid + H2O (R01213, EC 2.3.3.13). Catalysed by 2-isopropylmalate synthase: CS053_17900.
2. alpha-Isopropylmalate <=> (2R,3S)-3-Isopropylmalate. alpha-Isopropylmalate <=> 2-Isopropylmaleate + H2O (R03968, EC 4.2.1.33). Catalysed by 3-isopropylmalate/(R)-2-methylmalate dehydratase large subunit: leuC (CS053_17910); 3-isopropylmalate/(R)-2-methylmalate dehydratase small subunit: leuD (CS053_17915). Then: (2R,3S)-3-Isopropylmalate <=> 2-Isopropylmaleate + H2O (R04001, EC 4.2.1.33). Catalysed by 3-isopropylmalate/(R)-2-methylmalate dehydratase large subunit: leuC; 3-isopropylmalate/(R)-2-methylmalate dehydratase small subunit: leuD.
3. (2R,3S)-3-Isopropylmalate => 4-Methyl-2-oxopentanoate. (2R,3S)-3-Isopropylmalate + NAD+ <=> (2S)-2-Isopropyl-3-oxosuccinate + NADH + H+ (R04426, EC 1.1.1.85). Catalysed by 3-isopropylmalate dehydrogenase: leuB (CS053_17920). Then: 4-Methyl-2-oxopentanoate + CO2 <=> (2S)-2-Isopropyl-3-oxosuccinate (R01652). Non-enzymatic.

[dTDP-L-Rha biosynthesis, Glc-1P => dTDP-L-Rha (module M00793, complete in this genome)]
1. D-Glucose 1-phosphate <=> dTDP-glucose. dTTP + D-Glucose 1-phosphate <=> Diphosphate + dTDP-glucose (R02328, EC 2.7.7.24). Catalysed by glucose-1-phosphate thymidylyltransferase: rfbA (CS053_03505), rfbA (CS053_14850).
2. dTDP-glucose <=> dTDP-4-oxo-6-deoxy-D-glucose. dTDP-glucose <=> dTDP-4-oxo-6-deoxy-D-glucose + H2O (R06513, EC 4.2.1.46). Catalysed by dTDP-glucose 4,6-dehydratase: rfbB (CS053_03510), rfbB (CS053_14855).
3. dTDP-4-oxo-6-deoxy-D-glucose <=> dTDP-4-dehydro-beta-L-rhamnose (R06514, EC 5.1.3.13). Catalysed by dTDP-4-dehydrorhamnose 3,5-epimerase: rfbC (CS053_03500), rfbC (CS053_14845).
4. dTDP-4-dehydro-beta-L-rhamnose <=> dTDP-L-rhamnose. dTDP-L-rhamnose + NADP+ <=> dTDP-4-dehydro-beta-L-rhamnose + NADPH + H+ (R02777, EC 1.1.1.133). Catalysed by dTDP-4-dehydrorhamnose reductase: rfbD (CS053_03495).

[Phenylalanine biosynthesis, chorismate => phenylpyruvate => phenylalanine (module M00024, complete in this genome)]
1. Chorismate <=> Prephenate (R01715, EC 5.4.99.5). Catalysed by chorismate mutase / prephenate dehydratase: pheA (CS053_11170).
2. Prephenate <=> Phenylpyruvate. Prephenate <=> Phenylpyruvate + H2O + CO2 (R01373, EC 4.2.1.51). Catalysed by chorismate mutase / prephenate dehydratase: pheA.
3. Phenylpyruvate <=> L-Phenylalanine. L-Phenylalanine + 2-Oxoglutarate <=> Phenylpyruvate + L-Glutamate (R00694, EC 2.6.1.57, 2.6.1.9). Catalysed by histidinol-phosphate aminotransferase: hisC; aromatic-amino-acid transaminase: CS053_02365.

[Pantothenate biosynthesis, valine/L-aspartate => pantothenate (module M00119, complete in this genome)]
1. L-Valine <=> 3-Methyl-2-oxobutanoic acid. L-Valine + 2-Oxoglutarate <=> 3-Methyl-2-oxobutanoic acid + L-Glutamate (R01214, EC 2.6.1.42). Catalysed by branched-chain amino acid aminotransferase: CS053_16525.
2. 3-Methyl-2-oxobutanoic acid <=> 2-Dehydropantoate. 5,10-Methylenetetrahydrofolate + 3-Methyl-2-oxobutanoic acid + H2O <=> Tetrahydrofolate + 2-Dehydropantoate (R01226, EC 2.1.2.11). Catalysed by 3-methyl-2-oxobutanoate hydroxymethyltransferase: panB (CS053_07565).
3. 2-Dehydropantoate <=> (R)-Pantoate. Reaction R02472.
4. New starting compound: L-Aspartate <=> beta-Alanine. L-Aspartate <=> beta-Alanine + CO2 (R00489, EC 4.1.1.11). Catalysed by aspartate 1-decarboxylase: CS053_07575.
5. (R)-Pantoate + beta-Alanine <=> Pantothenate. Reaction R02473.

[C5 isoprenoid biosynthesis, non-mevalonate pathway (module M00096, partly present)]
1. D-Glyceraldehyde 3-phosphate + Pyruvate <=> 1-Deoxy-D-xylulose 5-phosphate. Pyruvate + D-Glyceraldehyde 3-phosphate <=> 1-Deoxy-D-xylulose 5-phosphate + CO2 (R05636, EC 2.2.1.7). Catalysed by 1-deoxy-D-xylulose-5-phosphate synthase: CS053_04675.
2. 1-Deoxy-D-xylulose 5-phosphate <=> 2-C-Methyl-D-erythritol 4-phosphate. 2-C-Methyl-D-erythritol 4-phosphate + NADP+ <=> 1-Deoxy-D-xylulose 5-phosphate + NADPH + H+ (R05688, EC 1.1.1.267). Catalysed by 1-deoxy-D-xylulose-5-phosphate reductoisomerase: CS053_13295.
3. 2-C-Methyl-D-erythritol 4-phosphate <=> 4-(Cytidine 5'-diphospho)-2-C-methyl-D-erythritol. 2-C-Methyl-D-erythritol 4-phosphate + CTP <=> 4-(Cytidine 5'-diphospho)-2-C-methyl-D-erythritol + Diphosphate (R05633, EC 2.7.7.60). Catalysed by 2-C-methyl-D-erythritol 4-phosphate cytidylyltransferase: CS053_11325.
4. 4-(Cytidine 5'-diphospho)-2-C-methyl-D-erythritol <=> 2-Phospho-4-(cytidine 5'-diphospho)-2-C-methyl-D-erythritol. 4-(Cytidine 5'-diphospho)-2-C-methyl-D-erythritol + ATP <=> 2-Phospho-4-(cytidine 5'-diphospho)-2-C-methyl-D-erythritol + ADP (R05634, EC 2.7.1.148). Catalysed by 4-diphosphocytidyl-2-C-methyl-D-erythritol kinase: ispE (CS053_13765).
5. 2-Phospho-4-(cytidine 5'-diphospho)-2-C-methyl-D-erythritol <=> 2-C-Methyl-D-erythritol 2,4-cyclodiphosphate. 2-Phospho-4-(cytidine 5'-diphospho)-2-C-methyl-D-erythritol <=> 2-C-Methyl-D-erythritol 2,4-cyclodiphosphate + CMP (R05637, EC 4.6.1.12). Catalysed by 2-C-methyl-D-erythritol 2,4-cyclodiphosphate synthase: ispF (CS053_11320).
6. 2-C-Methyl-D-erythritol 2,4-cyclodiphosphate <=> 1-Hydroxy-2-methyl-2-butenyl 4-diphosphate. 2-C-Methyl-D-erythritol 2,4-cyclodiphosphate + 2 Reduced ferredoxin <=> 1-Hydroxy-2-methyl-2-butenyl 4-diphosphate + H2O + 2 Oxidized ferredoxin (R08689, EC 1.17.7.1). Catalysed by (E)-4-hydroxy-3-methylbut-2-enyl-diphosphate synthase: ispG (CS053_11780). Alternatively: 1-Hydroxy-2-methyl-2-butenyl 4-diphosphate + H2O + Oxidized flavodoxin <=> 2-C-Methyl-D-erythritol 2,4-cyclodiphosphate + Reduced flavodoxin (R10859, EC 1.17.7.3). Catalysed by (E)-4-hydroxy-3-methylbut-2-enyl-diphosphate synthase: ispG.
7. 1-Hydroxy-2-methyl-2-butenyl 4-diphosphate <=> Isopentenyl diphosphate. 1-Hydroxy-2-methyl-2-butenyl 4-diphosphate + 2 Reduced ferredoxin + 2 H+ <=> Isopentenyl diphosphate + 2 Oxidized ferredoxin + H2O (R05884, EC 1.17.7.4). Catalysed by 4-hydroxy-3-methylbut-2-en-1-yl diphosphate reductase: ispH (CS053_07985).
8. Isopentenyl diphosphate <=> Dimethylallyl diphosphate. Reaction R01123.

[Lysine biosynthesis, DAP aminotransferase pathway, aspartate => lysine (module M00527, partly present)]
1. L-Aspartate <=> 4-Phospho-L-aspartate. ATP + L-Aspartate <=> ADP + 4-Phospho-L-aspartate (R00480, EC 2.7.2.4). Catalysed by bifunctional diaminopimelate decarboxylase / aspartate kinase: CS053_04840.
2. 4-Phospho-L-aspartate <=> L-Aspartate 4-semialdehyde. L-Aspartate 4-semialdehyde + Orthophosphate + NADP+ <=> 4-Phospho-L-aspartate + NADPH + H+ (R02291, EC 1.2.1.11). Catalysed by aspartate-semialdehyde dehydrogenase: CS053_12320.
3. L-Aspartate 4-semialdehyde <=> (2S,4S)-4-Hydroxy-2,3,4,5-tetrahydrodipicolinate. L-Aspartate 4-semialdehyde + Pyruvate <=> (2S,4S)-4-Hydroxy-2,3,4,5-tetrahydrodipicolinate + H2O (R10147, EC 4.3.3.7). Catalysed by 4-hydroxy-tetrahydrodipicolinate synthase: CS053_07535.
4. (2S,4S)-4-Hydroxy-2,3,4,5-tetrahydrodipicolinate <=> 2,3,4,5-Tetrahydrodipicolinate. 2,3,4,5-Tetrahydrodipicolinate + NAD+ + H2O <=> (2S,4S)-4-Hydroxy-2,3,4,5-tetrahydrodipicolinate + NADH + H+ (R04198, EC 1.17.1.8). Catalysed by 4-hydroxy-tetrahydrodipicolinate reductase: CS053_09555. Alternatively: 2,3,4,5-Tetrahydrodipicolinate + NADP+ + H2O <=> (2S,4S)-4-Hydroxy-2,3,4,5-tetrahydrodipicolinate + NADPH + H+ (R04199, EC 1.17.1.8). Catalysed by 4-hydroxy-tetrahydrodipicolinate reductase: CS053_09555.
5. 2,3,4,5-Tetrahydrodipicolinate <=> LL-2,6-Diaminoheptanedioate. Reaction R07613.
6. LL-2,6-Diaminoheptanedioate <=> meso-2,6-Diaminoheptanedioate (R02735, EC 5.1.1.7). Catalysed by diaminopimelate epimerase: dapF (CS053_00500).
7. meso-2,6-Diaminoheptanedioate <=> L-Lysine. meso-2,6-Diaminoheptanedioate <=> L-Lysine + CO2 (R00451, EC 4.1.1.20). Catalysed by diaminopimelate decarboxylase: lysA (CS053_15460); bifunctional diaminopimelate decarboxylase / aspartate kinase: CS053_04840.

[Valine/isoleucine biosynthesis, pyruvate => valine / 2-oxobutanoate => isoleucine (module M00019, partly present)]
1. Pyruvate <=> (S)-2-Acetolactate. (S)-2-Acetolactate + CO2 <=> 2 Pyruvate (R00226, EC 2.2.1.6). Catalysed by acetolactate synthase I/II/III large subunit: CS053_05625; acetolactate synthase I/III small subunit: ilvN (CS053_17940).
2. (S)-2-Acetolactate <=> 3-Hydroxy-3-methyl-2-oxobutanoic acid. Reaction R05071.
3. 3-Hydroxy-3-methyl-2-oxobutanoic acid <=> (R)-2,3-Dihydroxy-3-methylbutanoate. Reaction R04440.
4. (R)-2,3-Dihydroxy-3-methylbutanoate <=> 3-Methyl-2-oxobutanoic acid. (R)-2,3-Dihydroxy-3-methylbutanoate <=> 3-Methyl-2-oxobutanoic acid + H2O (R04441, EC 4.2.1.9). Catalysed by dihydroxy-acid dehydratase: ilvD (CS053_10400).
5. 3-Methyl-2-oxobutanoic acid <=> L-Valine. Reaction R01214 (CS053_16525), as in step 1 of module M00119.
6. New starting compound: 2-Oxobutanoate <=> (S)-2-Aceto-2-hydroxybutanoate. Pyruvate + 2-Oxobutanoate <=> (S)-2-Aceto-2-hydroxybutanoate + CO2 (R08648, EC 2.2.1.6). Catalysed by acetolactate synthase I/II/III large subunit: CS053_05625; acetolactate synthase I/III small subunit: ilvN.
7. (S)-2-Aceto-2-hydroxybutanoate <=> (R)-3-Hydroxy-3-methyl-2-oxopentanoate. Reaction R05069.
8. (R)-3-Hydroxy-3-methyl-2-oxopentanoate <=> (R)-2,3-Dihydroxy-3-methylpentanoate. Reaction R05068.
9. (R)-2,3-Dihydroxy-3-methylpentanoate <=> (S)-3-Methyl-2-oxopentanoic acid. (R)-2,3-Dihydroxy-3-methylpentanoate <=> (S)-3-Methyl-2-oxopentanoic acid + H2O (R05070, EC 4.2.1.9). Catalysed by dihydroxy-acid dehydratase: ilvD.
10. (S)-3-Methyl-2-oxopentanoic acid <=> L-Isoleucine. L-Isoleucine + 2-Oxoglutarate <=> (S)-3-Methyl-2-oxopentanoic acid + L-Glutamate (R02199, EC 2.6.1.42). Catalysed by branched-chain amino acid aminotransferase: CS053_16525.

[Siroheme biosynthesis, glutamyl-tRNA => siroheme (module M00846, partly present)]
1. L-Glutamyl-tRNA(Glu) <=> (S)-4-Amino-5-oxopentanoate. Reaction R04109.
2. (S)-4-Amino-5-oxopentanoate <=> 5-Aminolevulinate. 5-Aminolevulinate <=> (S)-4-Amino-5-oxopentanoate (R02272, EC 5.4.3.8). Catalysed by glutamate-1-semialdehyde 2,1-aminomutase: hemL (CS053_16605).
3. 5-Aminolevulinate <=> Porphobilinogen. 2 5-Aminolevulinate <=> Porphobilinogen + 2 H2O (R00036, EC 4.2.1.24). Catalysed by porphobilinogen synthase: hemB (CS053_02595).
4. Porphobilinogen <=> Hydroxymethylbilane. Reaction R00084.
5. Hydroxymethylbilane <=> Uroporphyrinogen III. Hydroxymethylbilane <=> Uroporphyrinogen III + H2O (R03165, EC 4.2.1.75). Catalysed by uroporphyrinogen-III synthase: CS053_17010.
6. Uroporphyrinogen III <=> Precorrin 2. 2 S-Adenosyl-L-methionine + Uroporphyrinogen III <=> 2 S-Adenosyl-L-homocysteine + Precorrin 2 (R03194, EC 2.1.1.107). Catalysed by uroporphyrin-III C-methyltransferase / precorrin-2 dehydrogenase / sirohydrochlorin ferrochelatase: cobA (CS053_10225), cobA (CS053_16870).
7. Precorrin 2 <=> Sirohydrochlorin. Precorrin 2 + NAD+ <=> Sirohydrochlorin + NADH + H+ (R03947, EC 1.3.1.76). Catalysed by uroporphyrin-III C-methyltransferase / precorrin-2 dehydrogenase / sirohydrochlorin ferrochelatase: cobA.
8. Sirohydrochlorin <=> Siroheme. Siroheme + 2 H+ <=> Fe2+ + Sirohydrochlorin (R02864, EC 4.99.1.4). Catalysed by uroporphyrin-III C-methyltransferase / precorrin-2 dehydrogenase / sirohydrochlorin ferrochelatase: cobA.

[Ubiquinone biosynthesis, prokaryotes, chorismate (+ polyprenyl-PP) => ubiquinol (module M00117, partly present)]
1. Chorismate <=> 4-Hydroxybenzoate. Reaction R01302.
2. 4-Hydroxybenzoate + all-trans-Polyprenyl diphosphate <=> 4-Hydroxy-3-polyprenylbenzoate. Reaction R05000.
3. 4-Hydroxy-3-polyprenylbenzoate <=> 2-Polyprenylphenol. Reaction R04985.
4. 2-Polyprenylphenol <=> 2-Polyprenyl-6-hydroxyphenol. Reaction R08768.
5. 2-Polyprenyl-6-hydroxyphenol <=> 2-Polyprenyl-6-methoxyphenol. 2-Polyprenyl-6-hydroxyphenol + S-Adenosyl-L-methionine <=> 2-Polyprenyl-6-methoxyphenol + S-Adenosyl-L-homocysteine (R08769, EC 2.1.1.222). Catalysed by 2-polyprenyl-6-hydroxyphenyl methylase / 3-demethylubiquinone-9 3-methyltransferase: ubiG (CS053_06130).
6. 2-Polyprenyl-6-methoxyphenol <=> 2-Methoxy-6-all-trans-polyprenyl-1,4-benzoquinol. 2-Polyprenyl-6-methoxyphenol + Oxygen <=> 2-Methoxy-6-all-trans-polyprenyl-1,4-benzoquinol + H2O (R12658, EC 1.14.13.-). Catalysed by 2-octaprenyl-6-methoxyphenol hydroxylase: ubiH (CS053_16205).
7. 2-Methoxy-6-all-trans-polyprenyl-1,4-benzoquinol <=> 5-Methoxy-2-methyl-3-(all-trans-polyprenyl)benzene-1,4-diol. S-Adenosyl-L-methionine + 2-Methoxy-6-all-trans-polyprenyl-1,4-benzoquinol <=> S-Adenosyl-L-homocysteine + 5-Methoxy-2-methyl-3-(all-trans-polyprenyl)benzene-1,4-diol (R09737, EC 2.1.1.201). Catalysed by demethylmenaquinone methyltransferase / 2-methoxy-6-polyprenyl-1,4-benzoquinol methylase: ubiE (CS053_02435).
8. 5-Methoxy-2-methyl-3-(all-trans-polyprenyl)benzene-1,4-diol <=> 3-Demethylubiquinol. 5-Methoxy-2-methyl-3-(all-trans-polyprenyl)benzene-1,4-diol + Reduced acceptor + Oxygen <=> 3-Demethylubiquinol + Acceptor + H2O (R12067, EC 1.14.99.60). Catalysed by 3-demethoxyubiquinol 3-hydroxylase: coq7 (CS053_15360).
9. 3-Demethylubiquinol <=> Ubiquinol. S-Adenosyl-L-methionine + 3-Demethylubiquinol <=> S-Adenosyl-L-homocysteine + Ubiquinol (R12657, EC 2.1.1.64). Catalysed by 2-polyprenyl-6-hydroxyphenyl methylase / 3-demethylubiquinone-9 3-methyltransferase: ubiG.

[Threonine biosynthesis, aspartate => homoserine => threonine (module M00018, partly present)]
1. L-Aspartate <=> 4-Phospho-L-aspartate. Reaction R00480 (CS053_04840), as in step 1 of module M00527.
2. 4-Phospho-L-aspartate <=> L-Aspartate 4-semialdehyde. Reaction R02291 (CS053_12320), as in step 2 of module M00527.
3. L-Aspartate 4-semialdehyde <=> L-Homoserine. L-Homoserine + NAD+ <=> L-Aspartate 4-semialdehyde + NADH + H+ (R01773, EC 1.1.1.3). Catalysed by homoserine dehydrogenase: CS053_16545, CS053_17875. Alternatively: L-Homoserine + NADP+ <=> L-Aspartate 4-semialdehyde + NADPH + H+ (R01775, EC 1.1.1.3). Catalysed by homoserine dehydrogenase: CS053_16545, CS053_17875.
4. L-Homoserine <=> O-Phospho-L-homoserine. Reaction R01771.
5. O-Phospho-L-homoserine <=> L-Threonine. O-Phospho-L-homoserine + H2O <=> L-Threonine + Orthophosphate (R01466, EC 4.2.3.1). Catalysed by threonine synthase: thrC (CS053_17885).

[Heme biosynthesis, plants and bacteria, glutamate => heme (module M00121, partly present)]
1. L-Glutamate <=> L-Glutamyl-tRNA(Glu). tRNA(Glu) + L-Glutamate + ATP <=> L-Glutamyl-tRNA(Glu) + Diphosphate + AMP (R05578, EC 6.1.1.17). Catalysed by glutamyl-tRNA synthetase: gltX (CS053_12255).
2. L-Glutamyl-tRNA(Glu) <=> (S)-4-Amino-5-oxopentanoate. Reaction R04109.
3. (S)-4-Amino-5-oxopentanoate <=> 5-Aminolevulinate. Reaction R02272 (hemL), as in step 2 of module M00846.
4. 5-Aminolevulinate <=> Porphobilinogen. Reaction R00036 (hemB), as in step 3 of module M00846.
5. Porphobilinogen <=> Hydroxymethylbilane. Reaction R00084.
6. Hydroxymethylbilane <=> Uroporphyrinogen III. Reaction R03165 (CS053_17010), as in step 5 of module M00846.
7. Uroporphyrinogen III <=> Coproporphyrinogen III. Reaction R03197.
8. Coproporphyrinogen III <=> Protoporphyrinogen IX. Coproporphyrinogen III + Oxygen <=> Protoporphyrinogen IX + 2 CO2 + 2 H2O (R03220, EC 1.3.3.3). Catalysed by coproporphyrinogen III oxidase: hemF (CS053_02190).
9. Protoporphyrinogen IX => Protoporphyrin. Reaction R03222 or R09489 or R12605.
10. Protoporphyrin <=> Heme. Reaction R00310.

[Ornithine-ammonia cycle (module M00978, partly present)]
1. Ammonia <=> L-Glutamine. ATP + L-Glutamate + Ammonia <=> ADP + Orthophosphate + L-Glutamine (R00253, EC 6.3.1.2). Catalysed by glutamine synthetase: glnA (CS053_00170).
2. L-Glutamine <=> Carbamoyl phosphate. 2 ATP + L-Glutamine + HCO3- + H2O <=> 2 ADP + Orthophosphate + L-Glutamate + Carbamoyl phosphate (R00575, EC 6.3.5.5). Catalysed by carbamoyl-phosphate synthase large subunit: carB (CS053_09580); carbamoyl-phosphate synthase small subunit: carA (CS053_09575).
3. Carbamoyl phosphate <=> L-Citrulline. Reaction R01398.
4. L-Citrulline <=> N-(L-Arginino)succinate. Reaction R01954.
5. N-(L-Arginino)succinate <=> L-Arginine. N-(L-Arginino)succinate <=> Fumarate + L-Arginine (R01086, EC 4.3.2.1). Catalysed by argininosuccinate lyase: argH (CS053_06215).
6. L-Arginine <=> CO2 + Ammonia. Reaction R13308.

[C10-C20 isoprenoid biosynthesis, bacteria (module M00364, partly present)]
1. Dimethylallyl diphosphate + Isopentenyl diphosphate <=> Geranyl diphosphate. Dimethylallyl diphosphate + Isopentenyl diphosphate <=> Diphosphate + Geranyl diphosphate (R01658, EC 2.5.1.1). Catalysed by farnesyl diphosphate synthase: CS053_13365.
2. Geranyl diphosphate + Isopentenyl diphosphate <=> trans,trans-Farnesyl diphosphate. Geranyl diphosphate + Isopentenyl diphosphate <=> Diphosphate + trans,trans-Farnesyl diphosphate (R02003, EC 2.5.1.10). Catalysed by farnesyl diphosphate synthase: CS053_13365.
3. trans,trans-Farnesyl diphosphate + Isopentenyl diphosphate <=> Geranylgeranyl diphosphate. Reaction R02061.

[Further reactions]
- Acetyl-CoA <=> Acetoacetyl-CoA. 2 Acetyl-CoA <=> CoA + Acetoacetyl-CoA (R00238, EC 2.3.1.9). Catalysed by acetyl-CoA C-acetyltransferase: CS053_01840, CS053_01880, CS053_06355, CS053_14025, CS053_18255.
- 1,4-Dihydroxy-2-naphthoyl-CoA <=> 1,4-Dihydroxy-2-naphthoate. 1,4-Dihydroxy-2-naphthoyl-CoA + H2O <=> 1,4-Dihydroxy-2-naphthoate + CoA (R07262, EC 3.1.2.28). Catalysed by 1,4-dihydroxy-2-naphthoyl-CoA hydrolase: CS053_17035.
- Glycine <=> L-Serine. 5,10-Methylenetetrahydrofolate + Glycine + H2O <=> Tetrahydrofolate + L-Serine (R00945, EC 2.1.2.1). Catalysed by glycine hydroxymethyltransferase: CS053_14505.
- Hydroxypyruvate <=> D-Glycerate. D-Glycerate + NAD+ <=> Hydroxypyruvate + NADH + H+ (R01388, EC 1.1.1.81). Catalysed by glyoxylate/hydroxypyruvate/2-ketogluconate reductase: CS053_12325.
- Hydroxypyruvate <=> D-Glycerate. D-Glycerate + NADP+ <=> Hydroxypyruvate + NADPH + H+ (R01392, EC 1.1.1.79, 1.1.1.81). Catalysed by glyoxylate/hydroxypyruvate/2-ketogluconate reductase: CS053_12325.
- Glycine <=> Ammonia. Glycine + Tetrahydrofolate + NAD+ <=> 5,10-Methylenetetrahydrofolate + Ammonia + CO2 + NADH + H+ (R01221, EC 1.4.1.27). Catalysed by glycine cleavage system P protein (glycine dehydrogenase): gcvP (CS053_12535); dihydrolipoyl dehydrogenase: lpdA (CS053_03245), lpdA (CS053_09385); glycine cleavage system T protein (aminomethyltransferase): gcvT (CS053_03660); glycine cleavage system H protein: gcvH (CS053_03665).
- Demethylmenaquinol <=> Menaquinol. Demethylmenaquinol + S-Adenosyl-L-methionine <=> Menaquinol + S-Adenosyl-L-homocysteine (R09736, EC 2.1.1.163). Catalysed by demethylmenaquinone methyltransferase / 2-methoxy-6-polyprenyl-1,4-benzoquinol methylase: ubiE.
- D-Fructose 6-phosphate <=> D-Mannose 6-phosphate. D-Mannose 6-phosphate <=> D-Fructose 6-phosphate (R00772, EC 5.3.1.8). Catalysed by mannose-1-phosphate guanylyltransferase / mannose-6-phosphate isomerase: CS053_03490.
- D-Mannose 1-phosphate <=> GDP-mannose. GTP + D-Mannose 1-phosphate <=> Diphosphate + GDP-mannose (R00885, EC 2.7.7.13). Catalysed by mannose-1-phosphate guanylyltransferase / mannose-6-phosphate isomerase: CS053_03490.
- Anthraniloyl-CoA <=> 2-Methylquinolin-4-ol. Anthraniloyl-CoA + 2 Malonyl-CoA <=> 2-Methylquinolin-4-ol + 3 CO2 + 3 CoA (R12049, EC 2.3.1.-). Catalysed by acyl carrier protein: CS053_06425.
- Indoleglycerol phosphate <=> Indole. Indoleglycerol phosphate <=> Indole + D-Glyceraldehyde 3-phosphate (R02340, EC 4.2.1.20). Catalysed by tryptophan synthase alpha chain: CS053_12285; tryptophan synthase beta chain: trpB.
- 3-Dehydroquinate <=> 3-Dehydroshikimate. 3-Dehydroquinate <=> 3-Dehydroshikimate + H2O (R03084, EC 4.2.1.10). Catalysed by 3-dehydroquinate dehydratase II: aroQ (CS053_16915).
- 3-Dehydroshikimate <=> Shikimate. Shikimate + NADP+ <=> 3-Dehydroshikimate + NADPH + H+ (R02413, EC 1.1.1.25). Catalysed by shikimate dehydrogenase: aroE (CS053_00460).
- Shikimate 3-phosphate <=> 5-O-(1-Carboxyvinyl)-3-phosphoshikimate. Phosphoenolpyruvate + Shikimate 3-phosphate <=> Orthophosphate + 5-O-(1-Carboxyvinyl)-3-phosphoshikimate (R03460, EC 2.5.1.19). Catalysed by 3-phosphoshikimate 1-carboxyvinyltransferase: aroA (CS053_11165).
- Prephenate <=> L-Arogenate. Oxaloacetate + L-Arogenate <=> L-Aspartate + Prephenate (R01731, EC 2.6.1.57). Catalysed by aromatic-amino-acid transaminase: CS053_02365.
